Butirosin and neomycin biosynthesis in Chlorobium limicola (strain DSM 245 / NBRC 103803)
Subsystem of Path2Models BMID000000141153, a genome-scale metabolic model of Chlorobium limicola (strain DSM 245 / NBRC 103803). It holds 3 reactions and 4 genes.
The model assigns no subsystems; reactions are grouped by the KEGG pathway of their KEGG reaction, so a group may be only a fragment of its pathway. Arrows are two-way because the pipeline did not curate directions.

reaction | equation | compartment | EC | gene rule | PMID
MNXR2720_i: ATP:D-glucose 6-phosphotransferase | H(+) + beta-D-glucose 6-phosphate(2-) + ADP ⇌ ATP + D-glucopyranose | intracellular | 2.7.1.1, 2.7.1.2 | Clim_2184 | -
MNXR55427_i: FMNH2:NAD+ oxidoreductase | 2 H(+) + NADH(2-) + flavin mononucleotide ⇌ FMNH2 + NAD(+) | intracellular | 1.5.1.-, 1.5.1.29, 1.5.1.39, 1.5.1.41, 1.5.1.42 | MetaCyc_GHUH_1180_MONOMER or MetaCyc_GHUH_1471_MONOMER | -
MNXR55424_i: FMNH2:NADP+ oxidoreductase | 2 H(+) + flavin mononucleotide + NADPH ⇌ FMNH2 + NADP(+) | intracellular | 1.5.1.-, 1.5.1.29, 1.5.1.38, 1.5.1.39 | MetaCyc_GHUH_46_MONOMER | -